# Starch and sucrose metabolism - Streptococcus pneumoniae gamPNI0373 (virulent serotype 1)
KEGG pathway spng00500
Organism: Streptococcus pneumoniae gamPNI0373 (virulent serotype 1) (Prokaryotes > Bacteria > Bacilli > Streptococcus)
The steps and any description are KEGG's general ones. This genome's genes are matched to them by orthology.
Class: Metabolism > Carbohydrate metabolism

Glycogen biosynthesis, glucose-1P => glycogen/starch (module M00854, complete in this genome)
1) D-Glucose 1-phosphate => UDP-glucose. UTP + D-Glucose 1-phosphate <=> Diphosphate + UDP-glucose (R00289, EC 2.7.7.9). Catalysed by UTP--glucose-1-phosphate uridylyltransferase: HMPREF1038_02102.
2) UDP-glucose => Amylose. Reaction R00292. No gene is listed for this step.
3) From the substrate of step 1: D-Glucose 1-phosphate => ADP-glucose. ATP + D-Glucose 1-phosphate <=> Diphosphate + ADP-glucose (R00948, EC 2.7.7.27). Catalysed by glucose-1-phosphate adenylyltransferase: HMPREF1038_01056, HMPREF1038_01057.
4) ADP-glucose => Amylose. ADP-glucose + Amylose <=> ADP + Amylose (R02421, EC 2.4.1.21). Catalysed by starch synthase: HMPREF1038_01055.
5) Amylose <=> Starch (R02110, EC 2.4.1.18). Catalysed by 1,4-alpha-glucan branching enzyme: HMPREF1038_01058.

Glycogen degradation, glycogen => glucose-6P (module M00855, complete in this genome)
1) Starch => D-Glucose 1-phosphate. Starch + Orthophosphate <=> Amylose + D-Glucose 1-phosphate (R02111, EC 2.4.1.1). Catalysed by glycogen phosphorylase: HMPREF1038_02118; 4-alpha-glucanotransferase: HMPREF1038_02119; pullulanase: HMPREF1038_01061.
2) D-Glucose 1-phosphate <=> D-Glucose 6-phosphate (R08639, EC 5.4.2.2). Catalysed by phosphoglucomutase: HMPREF1038_01481.

Further reactions
- D-Glucose => D-Glucose 6-phosphate. ATP + D-Glucose <=> ADP + D-Glucose 6-phosphate (R00299, EC 2.7.1.2). Catalysed by glucokinase: gki (HMPREF1038_00695).
- D-Glucose 6-phosphate <=> D-Fructose 6-phosphate (R00771, EC 5.3.1.9). Catalysed by glucose-6-phosphate isomerase: HMPREF1038_02080.
- alpha,alpha'-Trehalose 6-phosphate => D-Glucose + D-Glucose 6-phosphate. H2O + alpha,alpha'-Trehalose 6-phosphate <=> D-Glucose + D-Glucose 6-phosphate (R00837, EC 3.2.1.93). Catalysed by trehalose-6-phosphate hydrolase: HMPREF1038_01850.
- alpha,alpha-Trehalose => alpha,alpha'-Trehalose 6-phosphate. alpha,alpha-Trehalose + Protein N(pi)-phospho-L-histidine <=> alpha,alpha'-Trehalose 6-phosphate + Protein histidine (R02780, EC 2.7.1.201). Catalysed by trehalose PTS system EIIBC or EIIBCA component: HMPREF1038_01851.
- Cellobiose => 6-Phospho-beta-D-glucosyl-(1,4)-D-glucose. Protein N(pi)-phospho-L-histidine + Cellobiose <=> Protein histidine + 6-Phospho-beta-D-glucosyl-(1,4)-D-glucose (R11172, EC 2.7.1.205). Catalysed by cellobiose PTS system EIIA component: HMPREF1038_00306, HMPREF1038_00358, HMPREF1038_02020, ptcA (HMPREF1038_01774); cellobiose PTS system EIIB component: HMPREF1038_00307, HMPREF1038_00356, HMPREF1038_02019, ptcB (HMPREF1038_01775); cellobiose PTS system EIIC component: HMPREF1038_00308, HMPREF1038_00360, HMPREF1038_00510, HMPREF1038_02018, celB (HMPREF1038_01773), HMPREF1038_01778.
- 6-Phospho-beta-D-glucosyl-(1,4)-D-glucose => D-Glucose 6-phosphate + D-Glucose. 6-Phospho-beta-D-glucosyl-(1,4)-D-glucose + H2O <=> D-Glucose + D-Glucose 6-phosphate (R00839, EC 3.2.1.86). Catalysed by 6-phospho-beta-glucosidase: bglA (HMPREF1038_00321), celA (HMPREF1038_00354), HMPREF1038_00602, HMPREF1038_02017.
- Starch <=> Dextrin + Maltose (R02112, EC 3.2.1.1). Catalysed by alpha-amylase: amy (HMPREF1038_01370).
- Maltose => Maltose 6'-phosphate. Protein N(pi)-phospho-L-histidine + Maltose <=> Protein histidine + Maltose 6'-phosphate (R04111, EC 2.7.1.208). Catalysed by maltose PTS system EIICB or EIICBA component: HMPREF1038_00770.
- Maltose 6'-phosphate => Maltose. Maltose 6'-phosphate + H2O <=> Maltose + Orthophosphate (R10486, EC 3.1.3.90). Catalysed by maltose 6'-phosphate phosphatase: HMPREF1038_00771.
- Maltose => D-Glucose + Amylose. Amylose + n D-Glucose <=> n Maltose (R05196, EC 2.4.1.25). Catalysed by 4-alpha-glucanotransferase: HMPREF1038_02119.
- Maltodextrin => Maltose. Maltodextrin + H2O <=> Maltose (R11262, EC 3.2.1.1). Catalysed by alpha-amylase: amy.
- Sucrose => D-Glucose + D-Fructose. Sucrose + H2O <=> D-Fructose + D-Glucose (R00801, EC 3.2.1.26). Catalysed by beta-fructofuranosidase: HMPREF1038_01757, HMPREF1038_01704.
- D-Fructose => D-Fructose 6-phosphate. ATP + D-Fructose <=> ADP + D-Fructose 6-phosphate (R00760, EC 2.7.1.4). Catalysed by fructokinase: scrK (HMPREF1038_01701).
- Sucrose <=> D-Fructose + D-Glucose 1-phosphate. Sucrose + Orthophosphate <=> D-Fructose + D-Glucose 1-phosphate (R00803, EC 2.4.1.7). Catalysed by sucrose phosphorylase: HMPREF1038_01866.
- Sucrose => Sucrose 6-phosphate. Sucrose + Protein N(pi)-phospho-L-histidine <=> Sucrose 6-phosphate + Protein histidine (R00811, EC 2.7.1.211). Catalysed by sucrose PTS system EIIBCA or EIIBC component: HMPREF1038_01702.
- Sucrose 6-phosphate => D-Fructose + D-Glucose 6-phosphate. Sucrose 6-phosphate + H2O <=> D-Fructose + D-Glucose 6-phosphate (R03921, EC 3.2.1.26). Catalysed by beta-fructofuranosidase: HMPREF1038_01757, HMPREF1038_01704.

Compounds on the reference map, across all species
UDP-glucose; D-Glucose; D-Fructose 6-phosphate; Sucrose; D-Glucose 6-phosphate; D-Fructose; D-Glucose 1-phosphate; Cellobiose; Maltose; Isomaltose; Starch; Dextran; GDP-glucose; ADP-glucose; CDP-glucose; beta-D-Glucose 1-phosphate; alpha,alpha'-Trehalose 6-phosphate; Amylose; Dextrin; Cellulose; beta-D-Glucoside; 1,3-beta-D-Glucan; Cyclomaltodextrin; alpha,alpha-Trehalose; alpha-D-Glucose 1,6-bisphosphate; Levanbiose; Cellodextrin; Maltodextrin; Sucrose 6'-phosphate; Maltose 6'-phosphate; (2,1-beta-D-Fructosyl)n; 6-Phospho-beta-D-glucosyl-(1,4)-D-glucose; 3-Ketosucrose; Levan; 1-alpha-D-[(1->4)-alpha-D-Glucosyl](n-1)-alpha-D-glucopyranoside; Sucrose 6-phosphate; alpha-Maltose 1-phosphate

Modules complete in this genome
- Glycogen degradation, glycogen => glucose-6P (M00855)
- Glycogen biosynthesis, glucose-1P => glycogen/starch (M00854)

Related pathways
- Glycolysis / Gluconeogenesis; Amino sugar and nucleotide sugar metabolism
